Reactions with no subsystem in an organism or community that the file does not name (part 3 of 5)
Subsystem of GCM_P1_P5 (itsamit/GCM), a genome-scale metabolic model of an organism or community that the file does not name. It holds 748 reactions and 508 genes.

326. 6-methyl-heptanoyl-ACP:malonyl-[acyl-carrier-protein] C-acyltransferase (decarboxylating) (rxn05417_c0bsp), EC 2.3.1.0
   6-methyl-heptanoyl-ACP + Malonyl-acyl-carrierprotein- → CO2 + ACP + 8-methyl-3-oxo-nonanoyl-ACP  (c0bsp)
   Genes: (fig|6666666.1000596.peg.4882 or fig|6666666.1000596.peg.513) and (fig|6666666.1000596.peg.3958 or fig|6666666.1000596.peg.517)

327. 8-methyl-3-oxo-nonanoyl-ACP:NADP+ oxidoreductase (rxn05418_c0bsp), EC 1.1.1.0
   8-methyl-3-oxo-nonanoyl-ACP + NADPH + H+ ⇌ 8-methyl-3-hydroxy-nonanoyl-ACP + NADP  (c0bsp)
   Genes: fig|6666666.1000596.peg.179

328. guanylate kinase (GMP:dATP) (rxn09562_c0bsp)
   dATP + H+ + GMP ⇌ dADP + GDP  (c0bsp)
   Genes: fig|6666666.1000596.peg.441

329. rxn03282 (rxn03282_c0bsp), EC 1.1.1.1
   5beta-Cholestane-3alpha,7alpha,26-triol + NAD ⇌ 3alpha,7alpha-Dihydroxy-5beta-cholestan-26-al + NADH + H+  (c0bsp)
   Genes: fig|6666666.1000596.peg.1282 or fig|6666666.1000596.peg.3344 or fig|6666666.1000596.peg.4447 or fig|6666666.1000596.peg.1597

330. acyl-CoA dehydrogenase (octanoyl-CoA) (rxn10011_c0bsp)
   (2E)-Octenoyl-CoA + NADH + H+ → Octanoyl-CoA + NAD  (c0bsp)
   Genes: fig|6666666.1000596.peg.3676 or fig|6666666.1000596.peg.3677

331. RNA transcription (rxn13784_c0bsp)
   → RNA  (c0bsp)
   Genes: unknown gene and (fig|6666666.1000596.peg.2120 or fig|6666666.1000596.peg.4102) and fig|6666666.1000596.peg.4184 and fig|6666666.1000596.peg.3945 and fig|6666666.1000596.peg.4148 and unknown gene and fig|6666666.1000596.peg.3900 and unknown gene and fig|6666666.1000596.peg.4147 and fig|6666666.1000596.peg.518 and fig|6666666.1000596.peg.3899 and unknown gene and fig|6666666.1000596.peg.605

332. rxn02260 (rxn02260_c0bsp), EC 3.1.2.4, 6.2.1.-
   ADP + Phosphate + 3-Hydroxypropanoyl-CoA ⇌ ATP + CoA + H+ + Hydracrylic acid  (c0bsp)
   Genes: fig|6666666.1000596.peg.4264

333. Lysophospholipase L1 (2-acylglycerophosphotidate, n-C14:1) (periplasm) (rxn08798_c0bsp), EC 3.1.1.5
   1-tetradec-7-enoyl-sn-glycerol + H2O → tetradecenoate + 2 H+ + Glycerol-3-phosphate  (c0bsp)
   Genes: fig|6666666.1000596.peg.2626

334. Ferrocytochrome-c:oxygen oxidoreductase (rxn00058_c0bsp), EC 1.7.2.1, 1.9.3.1
   O2 + 4 H+ + 4 Cytochrome ⇌ 2 H2O + 4 Cytochrome  (c0bsp)
   Genes: fig|6666666.1000596.peg.2583 or fig|6666666.1000596.peg.2580 or fig|6666666.1000596.peg.2582 or fig|6666666.1000596.peg.2581

335. N-Methylhexanamide amidohydrolase (rxn02584_c0bsp), EC 3.5.1.39
   N-Methylhexanamide + H2O ⇌ Methanamine + Hexanoate  (c0bsp)
   Genes: fig|6666666.1000596.peg.646

336. Acetyl-CoA:maltose O-acetyltransferase (rxn01133_c0bsp), EC 2.3.1.79
   Acetyl-CoA + Maltose → Acetyl-maltose + CoA  (c0bsp)
   Genes: fig|6666666.1000596.peg.4588

337. aminopeptidase (rxn12643_c0bsp), EC 3.4.13.18
   Ala-Leu + H2O → L-Leucine + L-Alanine  (c0bsp)
   Genes: fig|6666666.1000596.peg.47 or fig|6666666.1000596.peg.4179 or fig|6666666.1000596.peg.2186 or fig|6666666.1000596.peg.3492 or fig|6666666.1000596.peg.3077 or fig|6666666.1000596.peg.1863

338. 3-Hydroxy-L-glutamate 1-carboxy-lyase (rxn02886_c0bsp), EC 4.1.1.16
   3-Hydroxy-L-glutamate + H+ ⇌ GABOB + CO2  (c0bsp)
   Genes: fig|6666666.1000596.peg.100

339. Secondary_alcohol:NAD+ oxidoreductase (rxn05872_c0bsp), EC 1.1.1.1
   Secondary alcohol + NAD ⇌ Ketone + NADH + H+  (c0bsp)
   Genes: fig|6666666.1000596.peg.3344 or fig|6666666.1000596.peg.1282 or fig|6666666.1000596.peg.4447 or fig|6666666.1000596.peg.1597

340. acyl-CoA dehydrogenase (tetradecanoyl-CoA) (rxn10014_c0bsp)
   (2E)-Tetradecenoyl-CoA + NADH + H+ → NAD + Myristoyl-CoA  (c0bsp)
   Genes: fig|6666666.1000596.peg.3677 or fig|6666666.1000596.peg.3676

341. FACOAL170(anteiso) (rxn05251_c0bsp), EC 6.2.1.3
   fa12 + ATP + CoA → fa12coa + PPi + AMP  (c0bsp)
   Genes: fig|6666666.1000596.peg.1346 or fig|6666666.1000596.peg.1595 or fig|6666666.1000596.peg.4671 or fig|6666666.1000596.peg.1542 or fig|6666666.1000596.peg.1204 or fig|6666666.1000596.peg.2451

342. Protein biosynthesis (rxn13782_c0bsp)
   → Protein  (c0bsp)
   Genes: fig|6666666.1000596.peg.4132 and fig|6666666.1000596.peg.4169 and fig|6666666.1000596.peg.526 and fig|6666666.1000596.peg.4175 and fig|6666666.1000596.peg.2547 and fig|6666666.1000596.peg.4486 and fig|6666666.1000596.peg.4176 and fig|6666666.1000596.peg.4190 and fig|6666666.1000596.peg.2546 and fig|6666666.1000596.peg.3912 and fig|6666666.1000596.peg.4159 and fig|6666666.1000596.peg.4047 and fig|6666666.1000596.peg.2519 and fig|6666666.1000596.peg.4156 and fig|6666666.1000596.peg.4170 and fig|6666666.1000596.peg.400 and unknown gene and fig|6666666.1000596.peg.4181 and fig|6666666.1000596.peg.2051 and fig|6666666.1000596.peg.4191 and fig|6666666.1000596.peg.2298 and fig|6666666.1000596.peg.2344 and fig|6666666.1000596.peg.4016 and fig|6666666.1000596.peg.2520 and fig|6666666.1000596.peg.4134 and fig|6666666.1000596.peg.4165 and fig|6666666.1000596.peg.2287 and fig|6666666.1000596.peg.458 and fig|6666666.1000596.peg.4164 and fig|6666666.1000596.peg.4174 and (fig|6666666.1000596.peg.4256 or fig|6666666.1000596.peg.4139) and fig|6666666.1000596.peg.4158 and fig|6666666.1000596.peg.2346 and unknown gene and fig|6666666.1000596.peg.4182 and fig|6666666.1000596.peg.4150 and fig|6666666.1000596.peg.4771 and fig|6666666.1000596.peg.531 and fig|6666666.1000596.peg.4162 and fig|6666666.1000596.peg.4151 and fig|6666666.1000596.peg.4488 and fig|6666666.1000596.peg.614 and fig|6666666.1000596.peg.4166 and (fig|6666666.1000596.peg.3959 or fig|6666666.1000596.peg.1821) and fig|6666666.1000596.peg.4144 and unknown gene and (fig|6666666.1000596.peg.4487 or fig|6666666.1000596.peg.67) and fig|6666666.1000596.peg.4172 and fig|6666666.1000596.peg.3661 and fig|6666666.1000596.peg.2365 and fig|6666666.1000596.peg.4185 and fig|6666666.1000596.peg.3907 and fig|6666666.1000596.peg.1548 and fig|6666666.1000596.peg.510 and fig|6666666.1000596.peg.4167 and fig|6666666.1000596.peg.3910 and fig|6666666.1000596.peg.4161 and fig|6666666.1000596.peg.446 and fig|6666666.1000596.peg.2209 and fig|6666666.1000596.peg.1619 and fig|6666666.1000596.peg.4173 and fig|6666666.1000596.peg.2141 and fig|6666666.1000596.peg.4160 and fig|6666666.1000596.peg.4163 and fig|6666666.1000596.peg.4183 and fig|6666666.1000596.peg.4168 and fig|6666666.1000596.peg.3984 and fig|6666666.1000596.peg.4171 and fig|6666666.1000596.peg.4116 and fig|6666666.1000596.peg.4157 and unknown gene and fig|6666666.1000596.peg.4143 and fig|6666666.1000596.peg.3946 and fig|6666666.1000596.peg.2195 and fig|6666666.1000596.peg.2549 and fig|6666666.1000596.peg.591 and fig|6666666.1000596.peg.2299

343. D-Mannitol-1-phosphate:NAD+ 5-oxidoreductase (rxn00546_c0bsp), EC 1.1.1.17
   NAD + D-mannitol-1-phosphate ⇌ NADH + H+ + D-fructose-6-phosphate  (c0bsp)
   Genes: fig|6666666.1000596.peg.2596 or fig|6666666.1000596.peg.2596

344. ITP:D-fructose-6-phosphate 1-phosphotransferase (rxn00557_c0bsp), EC 2.7.1.11
   ITP + D-fructose-6-phosphate ⇌ IDP + D-fructose-1,6-bisphosphate + H+  (c0bsp)
   Genes: fig|6666666.1000596.peg.2082

345. UTP:D-fructose-6-phosphate 1-phosphotransferase (rxn00556_c0bsp), EC 2.7.1.11
   UTP + D-fructose-6-phosphate ⇌ UDP + H+ + D-fructose-1,6-bisphosphate  (c0bsp)
   Genes: fig|6666666.1000596.peg.2082

346. ADP:D-fructose-6-phosphate 1-phosphotransferase (rxn04043_c0bsp), EC 2.7.1.146
   ADP + D-fructose-6-phosphate ⇌ AMP + 2 H+ + D-fructose-1,6-bisphosphate  (c0bsp)
   Genes: fig|6666666.1000596.peg.3053

347. CTP:D-fructose-6-phosphate 1-phosphotransferase (rxn00554_c0bsp), EC 2.7.1.11
   CTP + D-fructose-6-phosphate ⇌ H+ + CDP + D-fructose-1,6-bisphosphate  (c0bsp)
   Genes: fig|6666666.1000596.peg.2082

348. ATP:D-fructose 6-phosphotransferase (rxn00547_c0bsp), EC 2.7.1.1, 2.7.1.4
   ATP + D-Fructose ⇌ ADP + H+ + D-fructose-6-phosphate  (c0bsp)
   Genes: fig|6666666.1000596.peg.3355

349. D mannose 6 phosphate aldose ketose isomerase (rxn00559_c0bsp), EC 5.3.1.8
   D-mannose-6-phosphate ⇌ D-fructose-6-phosphate  (c0bsp)
   Genes: fig|6666666.1000596.peg.3806 or fig|6666666.1000596.peg.1945

350. D glucose 6 phosphate aldose ketose isomerase (rxn00558_c0bsp), EC 5.3.1.9
   D-glucose-6-phosphate ⇌ D-fructose-6-phosphate  (c0bsp)
   Genes: fig|6666666.1000596.peg.4648 or fig|6666666.1000596.peg.4647

351. beta D fructose 2 6 bisphosphate 2 phosphohydrolase (rxn00550_c0bsp), EC 3.1.3.46
   D-Fructose + H2O ⇌ Phosphate + 2 H+ + D-fructose-6-phosphate  (c0bsp)
   Genes: fig|6666666.1000596.peg.2813 or fig|6666666.1000596.peg.263

352. isohexadecanoyl-Diacylglycerol kinase (rxn10258_c0bsp), EC 2.7.1.107
   1,2-Diisohexadecanoyl-sn-glycerol + ATP ⇌ ADP + 1,2-diisohexadecanoyl-sn-glycerol 3-phosphate  (c0bsp)
   Genes: fig|6666666.1000596.peg.2128

353. isohexadecanoyl-phosphatidate cytidylyltransferase (rxn10225_c0bsp), EC 2.7.7.41
   1,2-diisohexadecanoyl-sn-glycerol 3-phosphate + CTP ⇌ PPi + H+ + CDP-1,2-diisohexadecanoylglycerol  (c0bsp)
   Genes: fig|6666666.1000596.peg.596

354. isohexadecanoyl-CDPdiacylglycerol-serine O-phosphatidyltransferase (rxn10231_c0bsp), EC 2.7.8.8
   CDP-1,2-diisohexadecanoylglycerol + L-Serine → Diisohexadecanoylphosphatidylserine + CMP + 2 H+  (c0bsp)
   Genes: fig|6666666.1000596.peg.4127

355. isohexadecanoyl-phosphatidylserine decarboxylase (rxn10237_c0bsp), EC 4.1.1.65
   2 H+ + Diisohexadecanoylphosphatidylserine ⇌ Diisohexadecanoylphosphatidylethanolamine + CO2  (c0bsp)
   Genes: fig|6666666.1000596.peg.4482

356. Lysophospholipase L2 (2-acylglycerophosphoglycerol, n-C14:1) (rxn08847_c0bsp), EC 3.1.1.5
   2-Acyl-sn-glycero-3-phosphoglycerol + H2O → H+ + Glycerophosphoglycerol + tetradecenoate  (c0bsp)
   Genes: fig|6666666.1000596.peg.2626

357. iron (III) dicitrate transport via ABC system (rxn05557_c0bsp)
   2 Citrate [extracellular space] + H2O [c0bsp] + ATP [c0bsp] + fe3 [extracellular space] → ADP [c0bsp] + Phosphate [c0bsp] + H+ [c0bsp] + 2 Citrate [c0bsp] + fe3 [c0bsp]
   Genes: fig|6666666.1000596.peg.3381

358. citrate hydroxymutase (rxn00973_c0bsp), EC 4.2.1.3
   Citrate ⇌ Isocitrate  (c0bsp)
   Genes: fig|6666666.1000596.peg.4739 and unknown genes

359. acyl-CoA dehydrogenase (hexadecanoyl-CoA) (rxn05732_c0bsp)
   NADH + H+ + (2E)-Hexadecenoyl-CoA → NAD + Palmitoyl-CoA  (c0bsp)
   Genes: fig|6666666.1000596.peg.3676 or fig|6666666.1000596.peg.3677

360. FMNH2-dependent monooxygenase (butanesulfonate) (rxn08470_c0bsp), EC 1.14.14.5
   butanesulfonate + O2 + FMNH2 → Butanal + H2O + FMN + H+ + Sulfite  (c0bsp)
   Genes: fig|6666666.1000596.peg.1902

361. acyl-CoA dehydrogenase (decanoyl-CoA) (rxn10012_c0bsp)
   NADH + H+ + (2E)-Decenoyl-CoA → Decanoyl-CoA + NAD  (c0bsp)
   Genes: fig|6666666.1000596.peg.3676 or fig|6666666.1000596.peg.3677

362. UDPglucosamine 4-epimerase (rxn02737_c0bsp), EC 5.1.3.16
   UDP-glucosamine ⇌ UDP-galactosamine  (c0bsp)
   Genes: fig|6666666.1000596.peg.2166 or fig|6666666.1000596.peg.1606

363. Arbutin 6-phosphate glucohydrolase (rxn08025_c0bsp), EC 3.2.1.86
   H2O + Arbutin-6P ⇌ D-glucose-6-phosphate + Quinol  (c0bsp)
   Genes: fig|6666666.1000596.peg.2425 or fig|6666666.1000596.peg.1492 or fig|6666666.1000596.peg.670 or fig|6666666.1000596.peg.4868

364. 6 phospho beta glucosidase (rxn09992_c0bsp)
   H2O + Salicin-6P → D-glucose-6-phosphate + Saligenin  (c0bsp)
   Genes: fig|6666666.1000596.peg.4868 or fig|6666666.1000596.peg.670 or fig|6666666.1000596.peg.2425 or fig|6666666.1000596.peg.1492

365. teichuronic acid (n=45), unlinked, GalNAc-GlcA repeated (rxn09996_c0bsp)
   45 UDPglucuronate + 45 UDP-N-acetyl-D-galactosamine ⇌ teichuronic acid (GlcA + GalNac, 45 repeating unit) + 45 UDP + 45 UMP  (c0bsp)
   Genes: unknown genes and fig|6666666.1000596.peg.272 and unknown genes

366. ATP:erythritol 4-phosphotransferase (rxn01754_c0bsp), EC 2.7.1.27
   Phycite + ATP ⇌ D-Erythritol 4-phosphate + ADP  (c0bsp)
   Genes: fig|6666666.1000596.peg.156

367. 3-Oxooctodecanoyl-ACP:malonyl-[acyl-carrier-protein] C-acyltransferase (decarboxylating) (rxn05460_c0bsp), EC 2.3.1.0
   hexadecanoyl-acp + Malonyl-acyl-carrierprotein- → CO2 + ACP + 3-Oxooctodecanoyl-ACP  (c0bsp)
   Genes: (fig|6666666.1000596.peg.4882 or fig|6666666.1000596.peg.513) and (fig|6666666.1000596.peg.517 or fig|6666666.1000596.peg.3958)

368. 3-Hydroxyoctodecanoyl-ACP:NADP+ oxidoreductase (rxn05461_c0bsp), EC 1.1.1.0
   3-Oxooctodecanoyl-ACP + NADPH + H+ ⇌ 3-Hydroxyoctodecanoyl-ACP + NADP  (c0bsp)
   Genes: fig|6666666.1000596.peg.179

369. isopentadecanoyl-lipoteichoic acid synthesis (n=24), linked, N-acetylglucosamine substituted (rxn10313_c0bsp), EC 2.7.8.-
   Isopentadecanoyllipoteichoic acid (n=24), linked, unsubstituted + 24 UDP-N-acetylglucosamine ⇌ Isopentadecanoyllipoteichoic acid (n=24), linked, N-acetyl-D-glucosamine + 24 UDP  (c0bsp)
   Genes: fig|6666666.1000596.peg.1810

370. rxn04132 (rxn04132_c0bsp)
   5-Hydroxyisourate + H2O → CO2 + H+ + (R)-Allantoin  (c0bsp)
   Genes: unknown gene

371. ATP:viomycin O-phosphotransferase (rxn02576_c0bsp), EC 2.7.1.103
   Viomycin + ATP ⇌ O-Phosphoviomycin + ADP + H+  (c0bsp)
   Genes: fig|6666666.1000596.peg.2128

372. anteisopentadecanoyl-Diacylglycerol kinase (rxn10257_c0bsp), EC 2.7.1.107
   1,2-Dianteisopentadecanoyl-sn-glycerol + ATP ⇌ ADP + 1,2-dianteisopentadecanoyl-sn-glycerol 3-phosphate  (c0bsp)
   Genes: fig|6666666.1000596.peg.2128

373. anteisopentadecanoyl-phosphatidate cytidylyltransferase (rxn10224_c0bsp), EC 2.7.7.41
   1,2-dianteisopentadecanoyl-sn-glycerol 3-phosphate + CTP ⇌ PPi + H+ + CDP-1,2-dianteisopentadecanoylglycerol  (c0bsp)
   Genes: fig|6666666.1000596.peg.596

374. anteisopentadecanoyl-CDPdiacylglycerol-serine O-phosphatidyltransferase (rxn10230_c0bsp), EC 2.7.8.8
   CDP-1,2-dianteisopentadecanoylglycerol + L-Serine → Dianteisopentadecanoylphosphatidylserine + CMP + 2 H+  (c0bsp)
   Genes: fig|6666666.1000596.peg.4127

375. anteisopentadecanoyl-phosphatidylserine decarboxylase (rxn10236_c0bsp), EC 4.1.1.65
   2 H+ + Dianteisopentadecanoylphosphatidylserine ⇌ Dianteisopentadecanoylphosphatidylethanolamine + CO2  (c0bsp)
   Genes: fig|6666666.1000596.peg.4482

376. Se-Adenosylselenohomocysteine hydrolase (rxn03378_c0bsp), EC 3.3.1.1
   Se-Adenosylselenohomocysteine + H2O ⇌ Selenohomocysteine + Adenosine  (c0bsp)
   Genes: fig|6666666.1000596.peg.195

377. L-Serine hydro-lyase (adding homocysteine) (rxn03380_c0bsp), EC 4.2.1.22
   L-Serine + Selenohomocysteine ⇌ Selenocystathionine + H2O  (c0bsp)
   Genes: fig|6666666.1000596.peg.3112

378. rxn12188 (rxn12188_c0bsp), EC 3.1.3.-, 3.1.3.68
   H2O + D-fructose-1-phosphate ⇌ Phosphate + D-Fructose  (c0bsp)
   Genes: fig|6666666.1000596.peg.1860

379. D glucose aldose ketose isomerase (rxn00223_c0bsp), EC 5.3.1.5
   D-Glucose ⇌ D-Fructose  (c0bsp)
   Genes: fig|6666666.1000596.peg.4648 or fig|6666666.1000596.peg.4647

380. Lysophospholipase L2 (2-acylglycerophosphoethanolamine, n-C14:1) (rxn08840_c0bsp), EC 3.1.1.5
   2-Acyl-sn-glycero-3-phosphoethanolamine + H2O → H+ + Glycerophosphoethanolamine + tetradecenoate  (c0bsp)
   Genes: fig|6666666.1000596.peg.2626

381. ATP:protein-L-histidine N(pi)-phosphotransferase (rxn06197_c0bsp), EC 2.7.13.1
   Protein histidine + ATP ⇌ Protein N-pros-phosphohistidine + ADP + H+  (c0bsp)
   Genes: fig|6666666.1000596.peg.3319 or fig|6666666.1000596.peg.4614

382. FACOAL140(ISO) (rxn05247_c0bsp), EC 6.2.1.3
   fa1 + ATP + CoA → PPi + AMP + fa1coa  (c0bsp)
   Genes: fig|6666666.1000596.peg.1595 or fig|6666666.1000596.peg.1346 or fig|6666666.1000596.peg.2451 or fig|6666666.1000596.peg.1542 or fig|6666666.1000596.peg.1204 or fig|6666666.1000596.peg.4671

383. rxn06750 (rxn06750_c0bsp), EC 2.4.99.8
   GM2 + CMP-N-acetylneuraminate ⇌ GD2 + CMP + H+  (c0bsp)
   Genes: fig|6666666.1000596.peg.1838

384. FMNH2-dependent monooxygenase (ethanesulfonate) (rxn08469_c0bsp)
   ethanesulfonate + O2 + FMNH2 → H2O + FMN + H+ + Acetaldehyde + Sulfite  (c0bsp)
   Genes: fig|6666666.1000596.peg.1902

385. PPTT (rxn03892_c0bsp), EC 2.5.1.-, 2.5.1.33
   Isopentenyldiphosphate + pendp → PPi + H+ + all-trans-Hexaprenyl  (c0bsp)
   Genes: fig|6666666.1000596.peg.2563 or fig|6666666.1000596.peg.1674 or fig|6666666.1000596.peg.2553 or fig|6666666.1000596.peg.1679

386. trans-hexaprenyltranstransferase (rxn03891_c0bsp), EC 2.5.1.-, 2.5.1.30
   all-trans-Hexaprenyl + Isopentenyldiphosphate → all-trans-Heptaprenyl + PPi + H+  (c0bsp)
   Genes: (fig|6666666.1000596.peg.1679 or fig|6666666.1000596.peg.2553) and (fig|6666666.1000596.peg.1674 or fig|6666666.1000596.peg.2563)

387. rxn12008 (rxn12008_c0bsp), EC 2.5.1.-
   Isopentenyldiphosphate + all-trans-Heptaprenyl → Farnesylfarnesylgeraniol + PPi + H+  (c0bsp)
   Genes: unknown gene

388. 4-methyl-trans-pent-2-enoyl-ACP:NAD+ oxidoreductase (A-specific) (rxn05445_c0bsp), EC 1.3.1.0
   4-methyl-trans-pent-2-enoyl-ACP + NADH + H+ → NAD + 4-methyl-pentanoyl-ACP  (c0bsp)
   Genes: fig|6666666.1000596.peg.4910

389. 4-methyl-pentanoyl-ACP:malonyl-[acyl-carrier-protein] C-acyltransferase (decarboxylating) (rxn05413_c0bsp), EC 2.3.1.0
   4-methyl-pentanoyl-ACP + Malonyl-acyl-carrierprotein- → 6-methyl-3-oxo-heptanoyl-ACP + CO2 + ACP  (c0bsp)
   Genes: (fig|6666666.1000596.peg.3958 or fig|6666666.1000596.peg.517) and (fig|6666666.1000596.peg.4882 or fig|6666666.1000596.peg.513)

390. 6-methyl-3-oxo-heptanoyl-ACP:NADP+ oxidoreductase (rxn05414_c0bsp), EC 1.1.1.0
   NADPH + H+ + 6-methyl-3-oxo-heptanoyl-ACP ⇌ 6-methyl-3-hydroxy-heptanoyl-ACP + NADP  (c0bsp)
   Genes: fig|6666666.1000596.peg.179

391. 12-methyl-trans-tridec-2-enoyl-ACP:NAD+ oxidoreductase (A-specific) (rxn05449_c0bsp), EC 1.3.1.0
   12-methyl-trans-tridec-2-enoyl-ACP + NADH + H+ → NAD + 12-methyl-tridecanoyl-ACP  (c0bsp)
   Genes: fig|6666666.1000596.peg.4910

392. 12-methyl-tridecanoyl-ACP:malonyl-[acyl-carrier-protein] C-acyltransferase (decarboxylating) (rxn05429_c0bsp), EC 2.3.1.0
   12-methyl-tridecanoyl-ACP + Malonyl-acyl-carrierprotein- → CO2 + ACP + 14-methyl-3-oxo-pentadecanoyl-ACP  (c0bsp)
   Genes: (fig|6666666.1000596.peg.513 or fig|6666666.1000596.peg.4882) and (fig|6666666.1000596.peg.3958 or fig|6666666.1000596.peg.517)

393. 14-methyl-3-oxo-pentadecanoyl-ACP:NADP+ oxidoreductase (rxn05430_c0bsp), EC 1.1.1.0
   14-methyl-3-oxo-pentadecanoyl-ACP + NADPH + H+ ⇌ 14-methyl-3-hydroxy-pentadecanoyl-ACP + NADP  (c0bsp)
   Genes: fig|6666666.1000596.peg.179

394. [Protein]-L-serine epimerase (rxn06870_c0bsp), EC 5.1.1.16
   Protein serine ⇌ [Protein]-D-serine  (c0bsp)
   Genes: fig|6666666.1000596.peg.2394

395. FACOAL170(ISO) (rxn05252_c0bsp), EC 6.2.1.3
   fa11 + ATP + CoA → PPi + AMP + fa11coa  (c0bsp)
   Genes: fig|6666666.1000596.peg.1595 or fig|6666666.1000596.peg.1346 or fig|6666666.1000596.peg.1542 or fig|6666666.1000596.peg.1204 or fig|6666666.1000596.peg.2451 or fig|6666666.1000596.peg.4671

396. cyclic 2,3-diphosphoglycerate synthase (rxn02362_c0bsp), EC 4.6.1.-
   DPG + ATP ⇌ cDPG + ADP + Phosphate + H+  (c0bsp)
   Genes: fig|6666666.1000596.peg.4131

397. CMP N acetylneuraminate alpha N acetylneuraminyl 2 3 beta D galactoside alpha 2 8 N acetylneuraminyltransferase (rxn06728_c0bsp), EC 2.4.99.8
   alpha-N-Acetylneuraminyl-2,3-beta-D-galactosyl-R + CMP-N-acetylneuraminate ⇌ alpha-N-Acetylneuraminyl-2,8-alpha-N-acetylneuraminyl-2,3-beta-D- galactosyl-R + CMP + H+  (c0bsp)
   Genes: fig|6666666.1000596.peg.1838

398. Lysophospholipase L1 (2-acylglycerophosphoethanolamine, n-C18:0) (periplasm) (rxn08808_c0bsp), EC 3.1.1.5
   H2O + H+ + L-2-Lysophosphatidylethanolamine → Glycerophosphoethanolamine + ocdca  (c0bsp)
   Genes: fig|6666666.1000596.peg.2626

399. Acetyl-CoA:chloramphenicol O3-acetyltransferase (rxn02199_c0bsp), EC 2.3.1.28
   Chloramphenicol + Acetyl-CoA ⇌ Chloramphenicol + CoA  (c0bsp)
   Genes: fig|6666666.1000596.peg.2438

400. S-Methyl-3-phospho-1-thio-D-glycerate phosphohydrolase (rxn03002_c0bsp), EC 3.1.3.14
   S-Methyl-3-phospho-1-thio-D-glycerate + H2O ⇌ S-Methyl-1-thio-D-glycerate + Phosphate + H+  (c0bsp)
   Genes: fig|6666666.1000596.peg.2935

401. Lysolecithin 2,3-acylmutase (rxn02391_c0bsp), EC 5.4.1.1
   3-Lysolecithin ⇌ 2-Lysolecithin  (c0bsp)
   Genes: fig|6666666.1000596.peg.416 or fig|6666666.1000596.peg.4209

402. FACOAL150(ISO) (rxn05249_c0bsp), EC 6.2.1.3
   fa3 + ATP + CoA → PPi + AMP + fa3coa  (c0bsp)
   Genes: fig|6666666.1000596.peg.1346 or fig|6666666.1000596.peg.1595 or fig|6666666.1000596.peg.4671 or fig|6666666.1000596.peg.1204 or fig|6666666.1000596.peg.1542 or fig|6666666.1000596.peg.2451

403. CoA glutathione NADP plus oxidoreductase disulfide forming (rxn03980_c0bsp), EC 1.8.1.10
   NADP + CoA + GSH ⇌ CoA-glutathione + NADPH  (c0bsp)
   Genes: fig|6666666.1000596.peg.4322

404. ADP:alpha-D-aldose-1-phosphate adenylyltransferase (rxn06322_c0bsp), EC 2.7.7.36
   beta-L-Aldose 1-phosphate + ADP ⇌ ADP-aldose + Phosphate + H+  (c0bsp)
   Genes: fig|6666666.1000596.peg.2539

405. Dihydrolipoamide:NAD+ oxidoreductase (rxn01241_c0bsp), EC 1.8.1.4
   NAD + Dihydrolipoamide ⇌ NADH + H+ + Lipoamide  (c0bsp)
   Genes: fig|6666666.1000596.peg.1806 or fig|6666666.1000596.peg.846 or fig|6666666.1000596.peg.3353 or fig|6666666.1000596.peg.1683

406. isohexadecanoyl-lipoteichoic acid synthesis (n=24), linked, N-acetylglucosamine substituted (rxn10315_c0bsp), EC 2.7.8.-
   Isohexadecanoyllipoteichoic acid (n=24), linked, unsubstituted + 24 UDP-N-acetylglucosamine ⇌ Isohexadecanoyllipoteichoic acid (n=24), linked, N-acetyl-D-glucosamine + 24 UDP  (c0bsp)
   Genes: fig|6666666.1000596.peg.1810

407. Lysophospholipase L2 (2-acylglycerophosphotidate, n-C14:1) (rxn08819_c0bsp), EC 3.1.1.5
   2-tetradec-7-enoyl-sn-glycerol + H2O → 2 H+ + Glycerol-3-phosphate + tetradecenoate  (c0bsp)
   Genes: fig|6666666.1000596.peg.2626

408. diacylglycerol kinase (n-C12:0) (rxn08294_c0bsp), EC 2.7.1.107
   1,2-Diacyl-sn-glycerol + ATP ⇌ ADP + 1,2-didodecanoyl-sn-glycerol  (c0bsp)
   Genes: fig|6666666.1000596.peg.2128

409. CDP-diacylglycerol synthetase (n-C12:0) (rxn08306_c0bsp), EC 2.7.7.41
   1,2-didodecanoyl-sn-glycerol + CTP ⇌ CDP-1,2-didodecanoylglycerol + PPi + H+  (c0bsp)
   Genes: fig|6666666.1000596.peg.596

410. Phosphatidylserine syntase (n-C12:0) (rxn09205_c0bsp), EC 2.7.8.8
   L-Serine + CDP-1,2-didodecanoylglycerol → CMP + 2 H+ + phosphatidylserine  (c0bsp)
   Genes: fig|6666666.1000596.peg.4127

411. Phosphatidylserine decarboxylase (n-C12:0) (rxn09197_c0bsp), EC 4.1.1.65
   phosphatidylserine + 2 H+ ⇌ phosphatidylethanolamine + CO2  (c0bsp)
   Genes: fig|6666666.1000596.peg.4482

412. FMNH2-dependent monooxygenase (rxn08467_c0bsp), EC 1.14.14.5
   Isethionate + O2 + FMNH2 → H2O + FMN + H+ + Sulfite + Glycolaldehyde  (c0bsp)
   Genes: fig|6666666.1000596.peg.1902

413. heptosyltransferase IV (LPS core synthesis) (rxn08713_c0bsp)
   ADP-L-glycero-D-manno-heptose + glucosyl-glucosyl-galactosyl-glucosyl-inner core oligosaccharide lipid A ⇌ core oligosaccharide lipid A + ADP  (c0bsp)
   Genes: fig|6666666.1000596.peg.2167

414. 6 phospho beta D glucosyl 1 4 D glucose 6 phosphoglucohydrolase (rxn00608_c0bsp), EC 3.2.1.86
   cellobiose + H2O → D-Glucose + D-glucose-6-phosphate  (c0bsp)
   Genes: fig|6666666.1000596.peg.1492 or fig|6666666.1000596.peg.2425 or fig|6666666.1000596.peg.4868 or fig|6666666.1000596.peg.670 or fig|6666666.1000596.peg.2425 or fig|6666666.1000596.peg.1492 or fig|6666666.1000596.peg.4868 or fig|6666666.1000596.peg.670

415. 8-methyl-trans-non-2-enoyl-ACP:NAD+ oxidoreductase (A-specific) (rxn05447_c0bsp), EC 1.3.1.0
   8-methyl-trans-non-2-enoyl-ACP + NADH + H+ → 8-methyl-nonanoyl-ACP + NAD  (c0bsp)
   Genes: fig|6666666.1000596.peg.4910

416. 8-methyl-nonanoyl-ACP:malonyl-[acyl-carrier-protein] C-acyltransferase (decarboxylating) (rxn05421_c0bsp), EC 2.3.1.0
   Malonyl-acyl-carrierprotein- + 8-methyl-nonanoyl-ACP → CO2 + ACP + 10-methyl-3-oxo-undecanoyl-ACP  (c0bsp)
   Genes: (fig|6666666.1000596.peg.3958 or fig|6666666.1000596.peg.517) and (fig|6666666.1000596.peg.4882 or fig|6666666.1000596.peg.513)

417. 10-methyl-3-oxo-undecanoyl-ACP:NADP+ oxidoreductase (rxn05422_c0bsp), EC 1.1.1.0
   10-methyl-3-oxo-undecanoyl-ACP + NADPH + H+ ⇌ 10-methyl-3-hydroxy-undecanoyl-ACP + NADP  (c0bsp)
   Genes: fig|6666666.1000596.peg.179

418. Undecaprenyl-diphospho-N-acetylmuramoyl-(N-acetylglucosamine)- (rxn03409_c0bsp), EC 6.3.1.2
   ATP + NH3 + Undecaprenyl-diphospho-N-acetylmuramoyl--N-acetylglucosamine-L-ala-D-glu-meso-2-6-diaminopimeloyl-D-ala-D-ala → Undecaprenyl-diphospho-N-acetylmuramoyl-(N-acetylglucosamine)-L-alanyl-D-glutaminyl-meso-2,6-diaminopimeloyl-D-alanyl-D-alanine + ADP + Phosphate + H+  (c0bsp)
   Genes: fig|6666666.1000596.peg.722

419. acyl-CoA dehydrogenase (dodecanoyl-CoA) (rxn10013_c0bsp)
   NADH + H+ + (2E)-Dodecenoyl-CoA → Lauroyl-CoA + NAD  (c0bsp)
   Genes: fig|6666666.1000596.peg.3677 or fig|6666666.1000596.peg.3676

420. adenylate kinase (Inorganic triphosphate) (rxn10052_c0bsp)
   AMP + Triphosphate ⇌ ADP + PPi  (c0bsp)
   Genes: fig|6666666.1000596.peg.4178

421. rxn04133 (rxn04133_c0bsp)
   H2O + 5-Hydroxyisourate → Allantoin + CO2 + H+  (c0bsp)
   Genes: unknown gene

422. Acetamide amidohydrolase (rxn00231_c0bsp), EC 3.5.1.4
   Acetamide + H2O → NH3 + Acetate  (c0bsp)
   Genes: fig|6666666.1000596.peg.2064

423. hydrogen peroxide reductase (thioredoxin) (rxn09296_c0bsp), EC 1.11.1.-
   H2O2 + trdrd → 2 H2O + trdox  (c0bsp)
   Genes: fig|6666666.1000596.peg.1071 or fig|6666666.1000596.peg.2446

424. myristoyl-lipoteichoic acid synthesis (n=24), linked, N-acetylglucosamine substituted (rxn10308_c0bsp), EC 2.7.8.-
   Myristoyllipoteichoic acid (n=24), linked, unsubstituted + 24 UDP-N-acetylglucosamine ⇌ Myristoyllipoteichoic acid (n=24), linked, N-acetyl-D-glucosamine + 24 UDP  (c0bsp)
   Genes: fig|6666666.1000596.peg.1810

425. trans-Octodec-2-enoyl-ACP:NAD+ oxidoreductase (A-specific) (rxn05464_c0bsp), EC 1.3.1.0
   trans-Octodec-2-enoyl-ACP + NADH + H+ → NAD + Octodecanoyl-ACP  (c0bsp)
   Genes: fig|6666666.1000596.peg.4910

426. isotetradecanoyl-Diacylglycerol kinase (rxn10255_c0bsp), EC 2.7.1.107
   1,2-Diisotetradecanoyl-sn-glycerol + ATP ⇌ ADP + 1,2-diisotetradecanoyl-sn-glycerol 3-phosphate  (c0bsp)
   Genes: fig|6666666.1000596.peg.2128

427. isotetradecanoyl-phosphatidate cytidylyltransferase (rxn10222_c0bsp), EC 2.7.7.41
   1,2-diisotetradecanoyl-sn-glycerol 3-phosphate + CTP ⇌ PPi + H+ + CDP-1,2-diisotetradecanoylglycerol  (c0bsp)
   Genes: fig|6666666.1000596.peg.596

428. isotetradecanoyl-CDPdiacylglycerol-serine O-phosphatidyltransferase (rxn10228_c0bsp), EC 2.7.8.8
   CDP-1,2-diisotetradecanoylglycerol + L-Serine → Diisotetradecanoylphosphatidylserine + CMP + 2 H+  (c0bsp)
   Genes: fig|6666666.1000596.peg.4127

429. isotetradecanoyl-phosphatidylserine decarboxylase (rxn10234_c0bsp), EC 4.1.1.65
   2 H+ + Diisotetradecanoylphosphatidylserine ⇌ Diisotetradecanoylphosphatidylethanolamine + CO2  (c0bsp)
   Genes: fig|6666666.1000596.peg.4482

430. rxn06759 (rxn06759_c0bsp), EC 2.4.99.8
   GM1 + CMP-N-acetylneuraminate ⇌ GD1b + CMP + H+  (c0bsp)
   Genes: fig|6666666.1000596.peg.1838

431. S-Alkyl-L-cysteine S-oxide alkyl-sulfenate-lyase (rxn06517_c0bsp), EC 4.4.1.4
   S-Alkyl-L-cysteine S-oxide ⇌ Dehydroalanine + Alkyl sulfenate  (c0bsp)
   Genes: fig|6666666.1000596.peg.1419 or fig|6666666.1000596.peg.1417 or fig|6666666.1000596.peg.1418 or fig|6666666.1000596.peg.2544

432. isotetradecanoyl-lipoteichoic acid synthesis (n=24), linked, N-acetylglucosamine substituted (rxn10312_c0bsp), EC 2.7.8.-
   Isotetradecanoyllipoteichoic acid (n=24), linked, unsubstituted + 24 UDP-N-acetylglucosamine ⇌ Isotetradecanoyllipoteichoic acid (n=24), linked, N-acetyl-D-glucosamine + 24 UDP  (c0bsp)
   Genes: fig|6666666.1000596.peg.1810

433. 3-Hydroxy-2-methylpropanoyl-CoA hydrolase (rxn02406_c0bsp), EC 3.1.2.4
   3-Hydroxyisobutyryl-CoA + H2O ⇌ CoA + 2 H+ + 3-Hydroxyisobutyrate  (c0bsp)
   Genes: fig|6666666.1000596.peg.4264

434. 3-Hydroxy-2-methylpropanoate:NAD+ oxidoreductase (rxn01480_c0bsp), EC 1.1.1.31
   NAD + 3-Hydroxyisobutyrate ⇌ 3-Oxo-2-methylpropanoate + NADH + H+  (c0bsp)
   Genes: fig|6666666.1000596.peg.3846

435. diacylglycerol kinase (n-C14:0) (rxn08295_c0bsp), EC 2.7.1.107
   1,2-Diacyl-sn-glycerol + ATP ⇌ ADP + 1,2-ditetradecanoyl-sn-glycerol  (c0bsp)
   Genes: fig|6666666.1000596.peg.2128

436. CDP-diacylglycerol synthetase (n-C14:0) (rxn08307_c0bsp), EC 2.7.7.41
   1,2-ditetradecanoyl-sn-glycerol + CTP ⇌ PPi + H+ + CDP-1,2-ditetradecanoylglycerol  (c0bsp)
   Genes: fig|6666666.1000596.peg.596

437. Phosphatidylserine syntase (n-C14:0) (rxn09206_c0bsp), EC 2.7.8.8
   CDP-1,2-ditetradecanoylglycerol + L-Serine → phosphatidylserine + CMP + 2 H+  (c0bsp)
   Genes: fig|6666666.1000596.peg.4127

438. Phosphatidylserine decarboxylase (n-C14:0) (rxn09198_c0bsp), EC 4.1.1.65
   2 H+ + phosphatidylserine ⇌ phosphatidylethanolamine + CO2  (c0bsp)
   Genes: fig|6666666.1000596.peg.4482

439. 2 dehydropantoate formaldehyde lyase 3 methyl 2 oxobutanoate forming (rxn00905_c0bsp), EC 2.1.2.11, 4.1.2.12
   2-Dehydropantoate ⇌ Formaldehyde + 3-Methyl-2-oxobutanoate  (c0bsp)
   Genes: fig|6666666.1000596.peg.4460

440. formaldehyde:NAD+ oxidoreductase (mycothiol-formylating) (rxn03618_c0bsp), EC 1.2.1.-, 1.2.1.66
   Formaldehyde + Mycothiol + NAD ⇌ S-Formylmycothiol + NADH + H+  (c0bsp)
   Genes: fig|6666666.1000596.peg.622

441. diacylglycerol kinase (n-C16:1) (rxn08298_c0bsp), EC 2.7.1.107
   1,2-Diacyl-sn-glycerol + ATP ⇌ ADP + 1,2-dihexadec-9-enoyl-sn-glycerol  (c0bsp)
   Genes: fig|6666666.1000596.peg.2128

442. CDP-diacylglycerol synthetase (n-C16:1) (rxn08310_c0bsp), EC 2.7.7.41
   1,2-dihexadec-9-enoyl-sn-glycerol + CTP ⇌ PPi + H+ + CDP-1,2-dihexadec-9-enoylglycerol  (c0bsp)
   Genes: fig|6666666.1000596.peg.596

443. Phosphatidylserine syntase (n-C16:1) (rxn09209_c0bsp), EC 2.7.8.8
   CDP-1,2-dihexadec-9-enoylglycerol + L-Serine → phosphatidylserine + CMP + 2 H+  (c0bsp)
   Genes: fig|6666666.1000596.peg.4127

444. Phosphatidylserine decarboxylase (n-C16:1) (rxn09201_c0bsp), EC 4.1.1.65
   2 H+ + phosphatidylserine ⇌ phosphatidylethanolamine + CO2  (c0bsp)
   Genes: fig|6666666.1000596.peg.4482

445. anteisoheptadecanoyl-UDP-glucosyltransferase (monoglucosyl) (rxn10284_c0bsp)
   UDP-glucose + 1,2-Dianteisoheptadecanoyl-sn-glycerol → Monoglucosyl-1,2 dianteisoheptadecanoylglycerol + UDP  (c0bsp)
   Genes: unknown gene

446. anteisoheptadecanoyl-UDP-glucosyltransferase (diglucosyl) (rxn10275_c0bsp)
   UDP-glucose + Monoglucosyl-1,2 dianteisoheptadecanoylglycerol → UDP + Diglucosyl-1,2 dianteisoheptadecanoylglycerol  (c0bsp)
   Genes: unknown gene

447. anteisoheptadecanoyl-lipoteichoic acid synthesis (n=24), linked, unsubstituted (rxn10293_c0bsp), EC 2.7.8.12
   24 CDPglycerol + Diglucosyl-1,2 dianteisoheptadecanoylglycerol → Anteisoheptadecanoyllipoteichoic acid (n=24), linked, unsubstituted + 24 CMP + 24 H+  (c0bsp)
   Genes: unknown gene

448. anteisoheptadecanoyl-lipoteichoic acid synthesis (n=24), linked, N-acetylglucosamine substituted (rxn10311_c0bsp), EC 2.7.8.-
   Anteisoheptadecanoyllipoteichoic acid (n=24), linked, unsubstituted + 24 UDP-N-acetylglucosamine ⇌ Anteisoheptadecanoyllipoteichoic acid (n=24), linked, N-acetyl-D-glucosamine + 24 UDP  (c0bsp)
   Genes: fig|6666666.1000596.peg.1810

449. anteisoheptadecanoyl-lipoteichoic acid synthesis (n=24), linked, glucose substituted (rxn10302_c0bsp), EC 2.4.1.52
   Anteisoheptadecanoyllipoteichoic acid (n=24), linked, unsubstituted + 24 UDP-glucose → Anteisoheptadecanoyllipoteichoic acid (n=24), linked, glucose substituted + 24 UDP  (c0bsp)
   Genes: unknown gene

450. anteisoheptadecanoyl-lipoteichoic acid synthesis (n=24), unlinked, D-alanine substituted (rxn10320_c0bsp)
   24 ATP + 24 D-Alanine + Anteisoheptadecanoyllipoteichoic acid (n=24), linked, unsubstituted → Anteisoheptadecanoyllipoteichoic acid (n=24), linked, D-alanine substituted + 24 AMP + 48 H+ + 24 PPi  (c0bsp)
   Genes: unknown gene

451. 2-octaprenyl-6-methoxyphenol hydroxylase (rxn12224_c0bsp)
   2-Octaprenyl-6-methoxyphenol + O2 → H2O + 2-Octaprenyl-6-methoxy-1,4-benzoquinone  (c0bsp)
   Genes: unknown gene

452. 2-octaprenylphenol hydroxylase (rxn12225_c0bsp)
   2 2-Octaprenylphenol + O2 → 2 2-Octaprenyl-6-hydroxyphenol  (c0bsp)
   Genes: unknown gene

453. Adenosine 3 5 bisphosphate 3 phosphohydrolase (rxn00137_c0bsp), EC 3.1.3.7
   Adenosine + H2O → Phosphate + AMP  (c0bsp)
   Genes: unknown gene

454. Hydrogen sulfide oxidation (rxn08688_c0bsp)
   Sulfate + H+ → 2 O2 + H2S  (c0bsp)
   Genes: unknown gene

455. 2C methyl D erythritol 2 4 cyclodiphosphate dehydratase (rxn05293_c0bsp)
   2-C-methyl-D-erythritol2-4-cyclodiphosphate + NADH + H+ → NAD + H2O + 1-Hydroxy-2-methyl-2-butenyl  (c0bsp)
   Genes: unknown gene

456. CDP-glycerol:poly(glycerophosphate) glycerophosphotransferase (rxn10192_c0bsp), EC 2.7.8.12
   45 CDPglycerol + N-Acetyl-beta-D-mannosaminyl-1,4-N-acetyl-D- glucosaminyldiphosphoundecaprenol → Prenol-45n teichoic + 45 H+ + 45 CMP  (c0bsp)
   Genes: unknown gene

457. D-alanine-poly(phosphoribitol) ligase (rxn10191_c0bsp), EC 6.1.1.13
   Prenol-45n teichoic + 45 ATP + 45 D-Alanine → Prenol-45n teichoic acid-alanine substituted + 45 AMP + 45 PPi + 90 H+  (c0bsp)
   Genes: unknown gene

458. Poly(glycerol-phosphate) alpha-glucosyltransferase (rxn10193_c0bsp), EC 2.4.1.52
   Prenol-45n teichoic + 45 UDP-glucose → Prenol-45n teichoic acid-glucose substituted + 45 UDP  (c0bsp)
   Genes: unknown gene

459. isoheptadecanoyl-UDP-glucosyltransferase (monoglucosyl) (rxn10283_c0bsp)
   UDP-glucose + 1,2-Diisoheptadecanoyl-sn-glycerol → Monoglucosyl-1,2 diisoheptadecanoylglycerol + UDP  (c0bsp)
   Genes: unknown gene

460. isoheptadecanoyl-UDP-glucosyltransferase (diglucosyl) (rxn10274_c0bsp)
   Monoglucosyl-1,2 diisoheptadecanoylglycerol + UDP-glucose → Diglucosyl-1,2 diisoheptadecanoylglycerol + UDP  (c0bsp)
   Genes: unknown gene

461. isoheptadecanoyl-lipoteichoic acid synthesis (n=24), linked, unsubstituted (rxn10292_c0bsp), EC 2.7.8.12
   Diglucosyl-1,2 diisoheptadecanoylglycerol + 24 CDPglycerol → 24 CMP + 24 H+ + Isoheptadecanoyllipoteichoic acid (n=24), linked, unsubstituted  (c0bsp)
   Genes: unknown gene

462. isoheptadecanoyl-lipoteichoic acid synthesis (n=24), linked, N-acetylglucosamine substituted (rxn10310_c0bsp), EC 2.7.8.-
   Isoheptadecanoyllipoteichoic acid (n=24), linked, unsubstituted + 24 UDP-N-acetylglucosamine ⇌ Isoheptadecanoyllipoteichoic acid (n=24), linked, N-acetyl-D-glucosamine + 24 UDP  (c0bsp)
   Genes: fig|6666666.1000596.peg.1810

463. isoheptadecanoyl-lipoteichoic acid synthesis (n=24), unlinked, D-alanine substituted (rxn10319_c0bsp)
   24 D-Alanine + 24 ATP + Isoheptadecanoyllipoteichoic acid (n=24), linked, unsubstituted → Isoheptadecanoyllipoteichoic acid (n=24), linked, D-alanine substituted + 24 PPi + 48 H+ + 24 AMP  (c0bsp)
   Genes: unknown gene